Polyketide sugar unit biosynthesis in Longicatena caecimuris
Subsystem of 1796635.16 (emmamglass/ProbioticsAndWomensHealth), a genome-scale metabolic model of Longicatena caecimuris. It holds 4 reactions and 3 genes.
The model file names no subsystems; reactions are grouped by the subsystem or pathway that their identifiers have in BiGG, VMH, KEGG or MetaCyc, so a group may be only a fragment of its pathway.
Gene identifiers with a prefix, such as ams:AMIS_50600, appear to be sequence matches in KEGG and can belong to other species.

- dTDP-3-amino-3,4,6-trideoxy-alpha-D-glucose + 2 S-Adenosyl-L-methionine → dTDP-alpha-D-desosamine + 2 S-Adenosyl-homocysteine + 2 H+ in the cytosol. S-Adenosyl-L-Methionine:Dtdp-3-Amino-3,4,6-Trideoxy-Alpha-D-Glucopyranose 3-N,N-Dimethyltransferase (EC 2.1.1.234), encoded by ams:AMIS_50600.
- dTDP-4-oxo-6-deoxy-D-glucose → dTDP 1-ester with (6R)-5,6-dihydro-4-hydroxy-6-methyl-5-oxo-2H-pyran + H2O in the cytosol. rxn04290 (EC 4.2.1.-), encoded by ciu:G4D55_18805.
- dTDP-4-oxo-6-deoxy-D-glucose → H2O + dTDP-3,4-dioxo-2,6-dideoxy-D-glucose in the cytosol. rxn06929 (EC 4.2.1.-, 4.2.1.159), encoded by ciu:G4D55_18805.
- dTDP-3,4-dioxo-2,6-dideoxy-D-glucose + NADPH + H+ ⇌ dTDP-4-oxo-2,6-dideoxy-D-glucose + NADP in the cytosol. dTDP-4-oxo-2,6-dideoxy-D-glucose:NADP+ 3-oxidoreductase (EC 1.1.1.-), encoded by ciu:G4D55_18800.

Genes: ciu:G4D55_18800, ams:AMIS_50600, ciu:G4D55_18805